# Metabolic pathways - Proteus penneri (part 5 of 8)
KEGG pathway ppee01100
Organism: Proteus penneri (Prokaryotes > Bacteria > Enterobacteria > Proteus)
Genes are placed on KEGG's reference pathway by orthology. The organism may not use every step.
Only part of this genome's gene assignments is listed here.

Methylcitrate cycle (module M00982, partly present)
6) Succinate <=> Fumarate. Reaction R02164 (sdhA, I6G31_04300, sdhC, sdhD, frdA, I6G31_07155, frdC, frdD), as in step 8 of module M00009.
7) Fumarate <=> (S)-Malate. Reaction R01082 (fumC), as in step 9 of module M00009.
8) (S)-Malate <=> Oxaloacetate. Reaction R00342 (mdh), as in step 10 of module M00009. Alternatively: Reaction R00361 (mqo), as in step 10 of module M00009.

Assimilatory sulfate reduction, sulfate => H2S (module M00176, partly present)
1) Sulfate <=> Adenylyl sulfate. ATP + Sulfate <=> Diphosphate + Adenylyl sulfate (R00529, EC 2.7.7.4). Catalysed by sulfate adenylyltransferase subunit 1: cysN (I6G31_13145); sulfate adenylyltransferase subunit 2: cysD (I6G31_13140).
2) Adenylyl sulfate <=> 3'-Phosphoadenylyl sulfate. ATP + Adenylyl sulfate <=> ADP + 3'-Phosphoadenylyl sulfate (R00509, EC 2.7.1.25). Catalysed by adenylylsulfate kinase: cysC (I6G31_13150).
3) 3'-Phosphoadenylyl sulfate <=> Sulfite. Thioredoxin + 3'-Phosphoadenylyl sulfate <=> Thioredoxin disulfide + Sulfite + Adenosine 3',5'-bisphosphate (R02021, EC 1.8.4.8). Catalysed by phosphoadenosine phosphosulfate reductase: I6G31_13130.
4) Sulfite <=> Hydrogen sulfide. Hydrogen sulfide + 3 NADP+ + 3 H2O <=> Sulfite + 3 NADPH + 3 H+ (R00858, EC 1.8.1.2). Catalysed by sulfite reductase (NADPH) flavoprotein alpha-component: cysJ (I6G31_13120).

Adenine ribonucleotide degradation, AMP => Urate (module M00958, partly present)
1) AMP <=> IMP. Reaction R00181.
2) IMP <=> Inosine. IMP + H2O <=> Inosine + Orthophosphate (R01126, EC 3.1.3.5). Catalysed by 5'-nucleotidase: I6G31_06240; 5'/3'-nucleotidase: surE (I6G31_13175); 5'-nucleotidase / UDP-sugar diphosphatase: I6G31_13520.
3) From the substrate of step 1: AMP <=> Adenosine. AMP + H2O <=> Adenosine + Orthophosphate (R00183, EC 3.1.3.5). Catalysed by 5'-nucleotidase: I6G31_06240; 5'/3'-nucleotidase: surE; 5'-nucleotidase / UDP-sugar diphosphatase: I6G31_13520.
4) Adenosine <=> Inosine. Adenosine + H2O <=> Inosine + Ammonia (R01560, EC 3.5.4.4). Catalysed by adenosine deaminase: add (I6G31_01205).
5) Inosine <=> Hypoxanthine. Inosine + Orthophosphate <=> Hypoxanthine + alpha-D-Ribose 1-phosphate (R01863, EC 2.4.2.1). Catalysed by purine-nucleoside phosphorylase: deoD (I6G31_12260).
6) Hypoxanthine <=> Xanthine. Reaction R01768 or R01769.
7) Xanthine <=> Urate. Reaction R02103 or R02107.

Isoleucine biosynthesis, pyruvate => 2-oxobutanoate (module M00535, partly present)
1) Pyruvate <=> (R)-2-Methylmalate. Reaction R07399.
2) (R)-2-Methylmalate <=> 2-Methylmaleate. (R)-2-Methylmalate <=> 2-Methylmaleate + H2O (R03896, EC 4.2.1.35). Catalysed by 3-isopropylmalate/(R)-2-methylmalate dehydratase large subunit: leuC; 3-isopropylmalate/(R)-2-methylmalate dehydratase small subunit: leuD.
3) 2-Methylmaleate <=> D-erythro-3-Methylmalate. 2-Methylmaleate + H2O <=> D-erythro-3-Methylmalate (R03898, EC 4.2.1.35). Catalysed by 3-isopropylmalate/(R)-2-methylmalate dehydratase large subunit: leuC; 3-isopropylmalate/(R)-2-methylmalate dehydratase small subunit: leuD.
4) D-erythro-3-Methylmalate <=> 2-Oxobutanoate. 2-Oxobutanoate + CO2 + NADH + H+ <=> D-erythro-3-Methylmalate + NAD+ (R00994, EC 1.1.1.85). Catalysed by 3-isopropylmalate dehydrogenase: leuB.

Cysteine biosynthesis, methionine => cysteine (module M00609, partly present)
1) L-Methionine <=> S-Adenosyl-L-methionine. Orthophosphate + Diphosphate + S-Adenosyl-L-methionine <=> ATP + L-Methionine + H2O (R00177, EC 2.5.1.6). Catalysed by S-adenosylmethionine synthetase: metK (I6G31_14260).
2) S-Adenosyl-L-methionine <=> S-Adenosyl-L-homocysteine. Reaction R10404.
3) S-Adenosyl-L-homocysteine <=> S-Ribosyl-L-homocysteine. S-Adenosyl-L-homocysteine + H2O <=> S-Ribosyl-L-homocysteine + Adenine (R00194, EC 3.2.2.9). Catalysed by adenosylhomocysteine nucleosidase: mtnN (I6G31_05485).
4) S-Ribosyl-L-homocysteine <=> L-Homocysteine. S-Ribosyl-L-homocysteine <=> (S)-4,5-Dihydroxypentane-2,3-dione + L-Homocysteine (R01291, EC 4.4.1.21). Catalysed by S-ribosylhomocysteine lyase: luxS (I6G31_04860).
5) L-Homocysteine <=> L-Cystathionine. Reaction R10305.
6) L-Cystathionine <=> L-Cysteine. Reaction R01001.

Guanine ribonucleotide degradation, GMP => Urate (module M00959, partly present)
1) GMP <=> Guanosine. GMP + H2O <=> Guanosine + Orthophosphate (R01227, EC 3.1.3.5). Catalysed by 5'-nucleotidase: I6G31_06240; 5'/3'-nucleotidase: surE; 5'-nucleotidase / UDP-sugar diphosphatase: I6G31_13520.
2) Guanosine <=> Guanine. Guanosine + Orthophosphate <=> Guanine + alpha-D-Ribose 1-phosphate (R02147, EC 2.4.2.1). Catalysed by purine-nucleoside phosphorylase: deoD.
3) Guanine <=> Xanthine. Guanine + H2O <=> Xanthine + Ammonia (R01676, EC 3.5.4.3). Catalysed by guanine deaminase: I6G31_00755, guaD (I6G31_05185).
4) Xanthine <=> Urate. Reaction R02103 or R02107.

Thiamine salvage pathway, HMP/HET => TMP (module M00899, partly present)
1) 5-(2-Hydroxyethyl)-4-methylthiazole <=> 4-Methyl-5-(2-phosphooxyethyl)thiazole. Reaction R04448.
2) New starting compound: 4-Amino-5-hydroxymethyl-2-methylpyrimidine <=> 4-Amino-2-methyl-5-(phosphooxymethyl)pyrimidine. ATP + 4-Amino-5-hydroxymethyl-2-methylpyrimidine <=> ADP + 4-Amino-2-methyl-5-(phosphooxymethyl)pyrimidine (R03471, EC 2.7.1.49). Catalysed by hydroxymethylpyrimidine/phosphomethylpyrimidine kinase: thiD.
3) 4-Amino-2-methyl-5-(phosphooxymethyl)pyrimidine <=> 4-Amino-5-hydroxymethyl-2-methylpyrimidine diphosphate. Reaction R04509 (thiD), as in step 7 of module M00127.
4) 4-Amino-5-hydroxymethyl-2-methylpyrimidine diphosphate + 4-Methyl-5-(2-phosphooxyethyl)thiazole <=> Thiamin monophosphate. 4-Amino-5-hydroxymethyl-2-methylpyrimidine diphosphate + 4-Methyl-5-(2-phosphooxyethyl)thiazole <=> Diphosphate + Thiamin monophosphate (R03223, EC 2.5.1.3). Catalysed by thiamine-phosphate pyrophosphorylase: thiE.

Polyamine biosynthesis, arginine => agmatine => putrescine => spermidine (module M00133, partly present)
1) L-Arginine <=> Agmatine. L-Arginine <=> Agmatine + CO2 (R00566, EC 4.1.1.19). Catalysed by arginine decarboxylase: speA (I6G31_14265).
2) Agmatine <=> Putrescine. Agmatine + H2O <=> Putrescine + Urea (R01157, EC 3.5.3.11). Catalysed by agmatinase: speB (I6G31_14270).
3) New starting compound: S-Adenosyl-L-methionine <=> S-Adenosylmethioninamine. Reaction R00178.
4) S-Adenosylmethioninamine + Putrescine <=> Spermidine. Reaction R01920.

Acylglycerol degradation (module M00098, partly present)
1) Triacylglycerol <=> 1,2-Diacyl-sn-glycerol. Triacylglycerol + H2O <=> 1,2-Diacyl-sn-glycerol + Fatty acid (R02250, EC 3.1.1.3). Catalysed by triacylglycerol lipase: I6G31_02095.
2) 1,2-Diacyl-sn-glycerol <=> 1-Acylglycerol. 1,2-Diacyl-sn-glycerol + H2O <=> 1-Acylglycerol + Fatty acid (R02687, EC 3.1.1.3). Catalysed by triacylglycerol lipase: I6G31_02095.
3) 1-Acylglycerol <=> Glycerol. Reaction R01351.

Dissimilatory nitrate reduction, nitrate => ammonia (module M00530, partly present)
1) Nitrate <=> Nitrite. Nitrite + Acceptor + H2O <=> Nitrate + Reduced acceptor (R00798, EC 1.7.99.-). Catalysed by nitrate reductase / nitrite oxidoreductase, alpha subunit: I6G31_07235; nitrate reductase / nitrite oxidoreductase, beta subunit: narH (I6G31_07230); nitrate reductase gamma subunit: narI (I6G31_07220). Alternatively: Nitrate + Hydroquinone <=> Nitrite + Quinone + H2O (R09497, EC 1.7.5.1). Catalysed by nitrate reductase / nitrite oxidoreductase, alpha subunit: I6G31_07235; nitrate reductase / nitrite oxidoreductase, beta subunit: narH; nitrate reductase gamma subunit: narI.
2) Nitrite <=> Ammonia. Reaction R00787 or R05712.

Glycogen degradation, glycogen => glucose-6P (module M00855, partly present)
1) Starch <=> D-Glucose 1-phosphate. Starch + Orthophosphate <=> Amylose + D-Glucose 1-phosphate (R02111, EC 2.4.1.1). Catalysed by glycogen phosphorylase: glgP (I6G31_00850); glycogen debranching enzyme: glgX (I6G31_00865).
2) D-Glucose 1-phosphate <=> D-Glucose 6-phosphate (R08639, EC 5.4.2.2). Catalysed by phosphoglucomutase: pgm (I6G31_04375).

GDP-DDmanHep biosynthesis, sedoheptulose-7P => GDP-DDmanHep (module M01028, partly present)
1) Sedoheptulose 7-phosphate <=> D-glycero-alpha-D-manno-Heptose 7-phosphate (R09769, EC 5.3.1.28). Catalysed by D-sedoheptulose 7-phosphate isomerase: lpcA.
2) D-glycero-alpha-D-manno-Heptose 7-phosphate <=> D-glycero-alpha-D-manno-Heptose 1,7-bisphosphate. Reaction R09770.
3) D-glycero-alpha-D-manno-Heptose 1,7-bisphosphate <=> D-glycero-alpha-D-manno-Heptose 1-phosphate. D-glycero-alpha-D-manno-Heptose 1,7-bisphosphate + H2O <=> D-glycero-alpha-D-manno-Heptose 1-phosphate + Orthophosphate (R09771, EC 3.1.3.83). Catalysed by D-glycero-D-manno-heptose 1,7-bisphosphate phosphatase: gmhB.
4) D-glycero-alpha-D-manno-Heptose 1-phosphate <=> GDP-D-glycero-alpha-D-manno-heptose. Reaction R09772.

Further reactions
* 3-Oxopropanoate <=> 3-Hydroxypropanoate. 3-Hydroxypropanoate + NADP+ <=> 3-Oxopropanoate + NADPH + H+ (R09289, EC 1.1.1.-). Catalysed by 3-hydroxy acid dehydrogenase / malonic semialdehyde reductase: ydfG (I6G31_01145).
* 3-Hydroxypropionyl-CoA <=> Propenoyl-CoA. 3-Hydroxypropionyl-CoA <=> Propenoyl-CoA + H2O (R03045, EC 4.2.1.17). Catalysed by 3-hydroxyacyl-CoA dehydrogenase / enoyl-CoA hydratase / 3-hydroxybutyryl-CoA epimerase: fadJ; 3-hydroxyacyl-CoA dehydrogenase / enoyl-CoA hydratase / 3-hydroxybutyryl-CoA epimerase / enoyl-CoA isomerase: fadB.
* Propanoyl-CoA <=> (S)-Methylmalonyl-CoA. ATP + Propanoyl-CoA + HCO3- <=> ADP + Orthophosphate + (S)-Methylmalonyl-CoA (R01859, EC 6.4.1.3). Catalysed by acetyl-CoA/propionyl-CoA/long-chain acyl-CoA carboxylase, biotin carboxylase, biotin carboxyl carrier protein: I6G31_07275.
* 2-Hydroxymuconate <=> gamma-Oxalocrotonate (R03966, EC 5.3.2.6). Catalysed by 4-oxalocrotonate tautomerase: I6G31_10900.
* Acetaldehyde <=> Acetyl-CoA. Acetaldehyde + CoA + NAD+ <=> Acetyl-CoA + NADH + H+ (R00228, EC 1.2.1.10). Catalysed by acetaldehyde dehydrogenase (acetylating): I6G31_11535; acetaldehyde dehydrogenase / alcohol dehydrogenase: adhE (I6G31_17460).
* 2-Hydroxy-5-methyl-cis,cis-muconate <=> 2-Oxo-5-methyl-cis-muconate (R05389, EC 5.3.2.6). Catalysed by 4-oxalocrotonate tautomerase: I6G31_10900.
* 3-Oxo-OPC8-CoA <=> OPC6-CoA. OPC6-CoA + Acetyl-CoA <=> CoA + 3-Oxo-OPC8-CoA (R07891, EC 2.3.1.16). Catalysed by acetyl-CoA acyltransferase: fadA, fadI.
* 3-Oxo-OPC6-CoA <=> OPC4-CoA. OPC4-CoA + Acetyl-CoA <=> CoA + 3-Oxo-OPC6-CoA (R07895, EC 2.3.1.16). Catalysed by acetyl-CoA acyltransferase: fadA, fadI.
* 3-Oxo-OPC4-CoA <=> (+)-7-Isojasmonic acid CoA. (+)-7-Isojasmonic acid CoA + Acetyl-CoA <=> CoA + 3-Oxo-OPC4-CoA (R07899, EC 2.3.1.16). Catalysed by acetyl-CoA acyltransferase: fadA, fadI.
* 2-Oxoglutarate <=> L-Glutamate. L-Glutamate + NADP+ + H2O <=> 2-Oxoglutarate + Ammonia + NADPH + H+ (R00248, EC 1.4.1.13, 1.4.1.4). Catalysed by glutamate dehydrogenase (NADP+): gdhA (I6G31_10115); glutamate synthase (NADPH) large chain: gltB (I6G31_06685); glutamate synthase (NADPH) small chain: I6G31_06690.
* 5'-Methylthioadenosine <=> 5-Methylthio-D-ribose. 5'-Methylthioadenosine + H2O <=> Adenine + 5-Methylthio-D-ribose (R01401, EC 3.2.2.9). Catalysed by adenosylhomocysteine nucleosidase: mtnN.
* 4-Methylthio-2-oxobutanoic acid <=> L-Methionine. 4-Methylthio-2-oxobutanoic acid + L-Glutamate <=> L-Methionine + 2-Oxoglutarate (R07396, EC 2.6.1.57). Catalysed by aromatic-amino-acid transaminase: I6G31_11405.
* trans-Anhydromevalonate 5-phosphate <=> Isopentenyl phosphate. trans-Anhydromevalonate 5-phosphate <=> Isopentenyl phosphate + CO2 (R12895, EC 4.1.1.126). Catalysed by flavin prenyltransferase: I6G31_15955.
* 5-Oxopentanoate <=> Glutarate. 5-Oxopentanoate + NAD+ + H2O <=> Glutarate + NADH + H+ (R02401, EC 1.2.1.20). Catalysed by succinate-semialdehyde dehydrogenase / glutarate-semialdehyde dehydrogenase: I6G31_08065.
* (S)-2-Hydroxyglutarate <=> 2-Oxoglutarate. (S)-2-Hydroxyglutarate + Quinone <=> 2-Oxoglutarate + Hydroquinone (R12217, EC 1.1.5.13). Catalysed by (S)-2-hydroxyglutarate dehydrogenase: lhgO (I6G31_00070).
* L-Lysine <=> D-Lysine (R00460, EC 5.1.1.10). Catalysed by amino-acid racemase: I6G31_15995.
* Hydroxypyruvate <=> D-Glycerate. D-Glycerate + NAD+ <=> Hydroxypyruvate + NADH + H+ (R01388, EC 1.1.1.81). Catalysed by glyoxylate/hydroxypyruvate reductase: ghrA (I6G31_00240).
* D-Glycerate <=> 2-Phospho-D-glycerate. D-Glycerate + ATP <=> 2-Phospho-D-glycerate + ADP (R08572, EC 2.7.1.165). Catalysed by glycerate 2-kinase: I6G31_07030.
* 2-Phosphoglycolate <=> Glycolate. 2-Phosphoglycolate + H2O <=> Glycolate + Orthophosphate (R01334, EC 3.1.3.18). Catalysed by phosphoglycolate phosphatase: I6G31_10010.
* Hydroxypyruvate <=> D-Glycerate. D-Glycerate + NADP+ <=> Hydroxypyruvate + NADPH + H+ (R01392, EC 1.1.1.79, 1.1.1.81). Catalysed by glyoxylate/hydroxypyruvate reductase: ghrA.
* Uridine <=> alpha-D-Ribose 1-phosphate. Uridine + Orthophosphate <=> Uracil + alpha-D-Ribose 1-phosphate (R01876, EC 2.4.2.3). Catalysed by uridine phosphorylase: udp (I6G31_07420).
* Cob(II)yrinate a,c diamide <=> Adenosyl cobyrinate a,c diamide. 2 ATP + 2 Cob(II)yrinate a,c diamide + [Reduced NADPH---hemoprotein reductase] <=> 2 Triphosphate + 2 Adenosyl cobyrinate a,c diamide + [Oxidized NADPH---hemoprotein reductase] (R12184, EC 2.5.1.17). Catalysed by cob(I)alamin adenosyltransferase: cobO (I6G31_01345).
* 5-Carboxy-2-pentenoyl-CoA <=> (3S)-3-Hydroxyadipyl-CoA. 5-Carboxy-2-pentenoyl-CoA + H2O <=> (3S)-3-Hydroxyadipyl-CoA (R06942, EC 4.2.1.17). Catalysed by 3-hydroxyacyl-CoA dehydrogenase / enoyl-CoA hydratase / 3-hydroxybutyryl-CoA epimerase: fadJ; 3-hydroxyacyl-CoA dehydrogenase / enoyl-CoA hydratase / 3-hydroxybutyryl-CoA epimerase / enoyl-CoA isomerase: fadB.
* (3S)-3-Hydroxyadipyl-CoA <=> 3-Oxoadipyl-CoA. (3S)-3-Hydroxyadipyl-CoA + NAD+ <=> 3-Oxoadipyl-CoA + NADH + H+ (R06941, EC 1.1.1.35). Catalysed by 3-hydroxyacyl-CoA dehydrogenase / enoyl-CoA hydratase / 3-hydroxybutyryl-CoA epimerase: fadJ; 3-hydroxyacyl-CoA dehydrogenase / enoyl-CoA hydratase / 3-hydroxybutyryl-CoA epimerase / enoyl-CoA isomerase: fadB.
* 3-Oxoadipyl-CoA <=> Succinyl-CoA. Succinyl-CoA + Acetyl-CoA <=> CoA + 3-Oxoadipyl-CoA (R00829, EC 2.3.1.16). Catalysed by acetyl-CoA acyltransferase: fadA, fadI.
* 3,4-Dihydroxy-L-phenylalanine <=> 4,5-seco-Dopa. 3,4-Dihydroxy-L-phenylalanine + Oxygen <=> 4,5-seco-Dopa (R08836, EC 1.13.11.-). Catalysed by 4,5-DOPA dioxygenase extradiol: ygiD (I6G31_12595).
* Coproporphyrin III <=> Fe-coproporphyrin III. Fe-coproporphyrin III + 2 H+ <=> Coproporphyrin III + Fe2+ (R11329, EC 4.99.1.9). Catalysed by protoporphyrin/coproporphyrin ferrochelatase: hemH.
* Nicotinate D-ribonucleotide <=> Deamino-NAD+. ATP + Nicotinate D-ribonucleotide <=> Diphosphate + Deamino-NAD+ (R03005, EC 2.7.7.1, 2.7.7.18). Catalysed by nicotinate-nucleotide adenylyltransferase: nadD (I6G31_04575); HTH-type transcriptional regulator, transcriptional repressor of NAD biosynthesis genes: nadR (I6G31_12165).
* Deamino-NAD+ <=> NAD+. ATP + Deamino-NAD+ + L-Glutamine + H2O <=> AMP + Diphosphate + NAD+ + L-Glutamate (R00257, EC 6.3.5.1). Catalysed by NAD+ synthase (glutamine-hydrolysing): I6G31_15085.
* L-Leucine <=> 4-Methyl-2-oxopentanoate. L-Leucine + 2-Oxoglutarate <=> 4-Methyl-2-oxopentanoate + L-Glutamate (R01090, EC 2.6.1.42). Catalysed by branched-chain amino acid aminotransferase: ilvE.
* Oxaloacetate <=> L-Aspartate. L-Aspartate + 2-Oxoglutarate <=> Oxaloacetate + L-Glutamate (R00355, EC 2.6.1.1). Catalysed by aspartate aminotransferase: I6G31_03365.
* Pyruvate <=> L-Alanine. L-Alanine + 2-Oxoglutarate <=> Pyruvate + L-Glutamate (R00258, EC 2.6.1.2). Catalysed by alanine-synthesizing transaminase: I6G31_16045.
* N-Acetyl-L-citrulline <=> L-Citrulline. N-Acetyl-L-citrulline + H2O <=> Acetate + L-Citrulline (R09107, EC 3.5.1.16). Catalysed by acetylornithine deacetylase: argE.
* Anthraniloyl-CoA <=> 2-Methylquinolin-4-ol. Anthraniloyl-CoA + 2 Malonyl-CoA <=> 2-Methylquinolin-4-ol + 3 CO2 + 3 CoA (R12049, EC 2.3.1.-). Catalysed by acyl carrier protein: acpP (I6G31_02860).
* Indoleglycerol phosphate <=> Indole. Indoleglycerol phosphate <=> Indole + D-Glyceraldehyde 3-phosphate (R02340, EC 4.2.1.20). Catalysed by tryptophan synthase alpha chain: trpA; tryptophan synthase beta chain: trpB.
* L-2-Amino-6-oxoheptanedioate <=> meso-2,6-Diaminoheptanedioate. meso-2,6-Diaminoheptanedioate + NADP+ + H2O <=> L-2-Amino-6-oxoheptanedioate + Ammonia + NADPH + H+ (R02755, EC 1.4.1.16). Catalysed by diaminopimelate dehydrogenase: I6G31_05760.
* Acetate <=> Acetyl-CoA. ATP + Acetate + CoA <=> AMP + Diphosphate + Acetyl-CoA (R00235, EC 6.2.1.1). Catalysed by acetyl-CoA synthetase: acs (I6G31_09990).
* CO2 <=> Formate. CO2 + Hydrogen <=> Formate (R12754, EC 1.17.98.5). Catalysed by formate dehydrogenase (hydrogenase) / hydrogen-dependent carbon dioxide reductase: fdhF (I6G31_07200).
* 5,10-Methylenetetrahydrofolate <=> 5-Methyltetrahydrofolate. 5-Methyltetrahydrofolate + NAD+ <=> 5,10-Methylenetetrahydrofolate + NADH + H+ (R07168, EC 1.5.1.54). Catalysed by methylenetetrahydrofolate reductase (NADH): metF (I6G31_10550).
* 2-Dehydro-3-deoxy-D-gluconate <=> 2-Dehydro-3-deoxy-6-phospho-D-gluconate. ATP + 2-Dehydro-3-deoxy-D-gluconate <=> ADP + 2-Dehydro-3-deoxy-6-phospho-D-gluconate (R01541, EC 2.7.1.45). Catalysed by 2-dehydro-3-deoxygluconokinase: I6G31_14060.
* Thiamin monophosphate <=> Thiamine. Thiamin monophosphate + H2O <=> Thiamine + Orthophosphate (R02135, EC 3.1.3.100). Catalysed by ribosome biogenesis GTPase / thiamine phosphate phosphatase: rsgA (I6G31_08200).
* 2-trans,6-trans-Farnesal <=> Farnesoic acid. 2-trans,6-trans-Farnesal + NAD+ + H2O <=> Farnesoic acid + NADH + H+ (R08146, EC 1.2.1.3). Catalysed by aldehyde dehydrogenase (NAD+): I6G31_14215.
* 3-Ureidopropionate <=> beta-Alanine. 3-Ureidopropionate + H2O <=> beta-Alanine + CO2 + Ammonia (R00905, EC 3.5.1.6). Catalysed by beta-ureidopropionase / N-carbamoyl-L-amino-acid hydrolase: I6G31_05230.
* (R)-3-Ureidoisobutyrate <=> (R)-3-Amino-2-methylpropanoate. (R)-3-Ureidoisobutyrate + H2O <=> (R)-3-Amino-2-methylpropanoate + CO2 + Ammonia (R04666, EC 3.5.1.6). Catalysed by beta-ureidopropionase / N-carbamoyl-L-amino-acid hydrolase: I6G31_05230.
* L-Threonine <=> 2-Oxobutanoate. L-Threonine <=> 2-Oxobutanoate + Ammonia (R00996, EC 4.3.1.19). Catalysed by threonine dehydratase: ilvA (I6G31_08465).
* 7,8-Dihydroneopterin 3'-triphosphate <=> 6-Pyruvoyltetrahydropterin. 7,8-Dihydroneopterin 3'-triphosphate <=> 6-Pyruvoyltetrahydropterin + Triphosphate (R04286, EC 4.2.3.12). Catalysed by 6-pyruvoyltetrahydropterin/6-carboxytetrahydropterin synthase: queD.
* N-Acetyl-D-mannosamine <=> N-Acetyl-D-mannosamine 6-phosphate. ATP + N-Acetyl-D-mannosamine <=> ADP + N-Acetyl-D-mannosamine 6-phosphate (R02705, EC 2.7.1.60). Catalysed by N-acylmannosamine kinase: I6G31_10260.
* Ammonia <=> L-Glutamine. ATP + L-Glutamate + Ammonia <=> ADP + Orthophosphate + L-Glutamine (R00253, EC 6.3.1.2). Catalysed by glutamine synthetase: glnA (I6G31_10725).
* Very-long-chain acyl-CoA <=> Very-long-chain alpha-carboxyacyl-CoA. ATP + Very-long-chain acyl-CoA + HCO3- <=> ADP + Orthophosphate + Very-long-chain alpha-carboxyacyl-CoA (R13256, EC 6.4.1.-). Catalysed by acetyl-CoA/propionyl-CoA/long-chain acyl-CoA carboxylase, biotin carboxylase, biotin carboxyl carrier protein: I6G31_07275.
* (2R)-3-Sulfolactate <=> 3-Sulfopyruvate. (2R)-3-Sulfolactate + NAD+ <=> 3-Sulfopyruvate + NADH + H+ (R07136, EC 1.1.1.37). Catalysed by malate dehydrogenase: mdh.
* Propanoyl-CoA <=> Propenoyl-CoA. Electron-transferring flavoprotein + Propanoyl-CoA <=> Reduced electron-transferring flavoprotein + Propenoyl-CoA (R04432, EC 1.3.8.1). Catalysed by butyryl-CoA dehydrogenase: I6G31_11965.
* O-Phospho-L-homoserine <=> L-Threonine. O-Phospho-L-homoserine + H2O <=> L-Threonine + Orthophosphate (R01466, EC 4.2.3.1). Catalysed by threonine synthase: thrC (I6G31_06465).
* Reduced FMN <=> FMN. Reduced FMN + NAD+ <=> FMN + NADH + H+ (R05705, EC 1.5.1.36). Catalysed by flavin reductase (NADH): hpaC (I6G31_05375).
* Ascorbate <=> L-Ascorbate 6-phosphate. Protein N(pi)-phospho-L-histidine + Ascorbate <=> Protein histidine + L-Ascorbate 6-phosphate (R07671, EC 2.7.1.194). Catalysed by ascorbate PTS system EIIA or EIIAB component: I6G31_15980; ascorbate PTS system EIIB component: I6G31_15985.
* L-Serine <=> Pyruvate. L-Serine <=> Pyruvate + Ammonia (R00220, EC 4.3.1.17, 4.3.1.19). Catalysed by L-serine dehydratase: I6G31_03685, I6G31_16815; threonine dehydratase: ilvA.
* 3-Aminopropanal <=> beta-Alanine. 3-Aminopropanal + NAD+ + H2O <=> beta-Alanine + NADH + H+ (R00904, EC 1.2.1.3). Catalysed by aldehyde dehydrogenase (NAD+): I6G31_14215.
* 8-Amino-7-(carboxyamino)nonanoate <=> Dethiobiotin. 8-Amino-7-(carboxyamino)nonanoate + ATP <=> Dethiobiotin + ADP + Orthophosphate (R12934, EC 6.3.3.3). Catalysed by dethiobiotin synthetase: bioD.
* Decaprenol phosphate + UDP-N-acetyl-D-glucosamine <=> GlcNAc-pyrophosphoryldecaprenol. UDP-N-acetyl-D-glucosamine + Decaprenol phosphate <=> UMP + GlcNAc-pyrophosphoryldecaprenol (R12075, EC 2.7.8.35). Catalysed by UDP-GlcNAc:undecaprenyl-phosphate/decaprenyl-phosphate GlcNAc-1-phosphate transferase: wecA (I6G31_08415).
* S-Adenosyl-L-methionine <=> S-Adenosyl-L-homocysteine. S-Adenosyl-L-methionine + DNA cytosine <=> S-Adenosyl-L-homocysteine + 5-Methylcytosine in DNA (R04858, EC 2.1.1.37). Catalysed by DNA (cytosine-5)-methyltransferase 1: I6G31_07590.
* 1D-myo-Inositol 3-phosphate <=> myo-Inositol. 1D-myo-Inositol 3-phosphate + H2O <=> myo-Inositol + Orthophosphate (R01187, EC 3.1.3.25). Catalysed by myo-inositol-1(or 4)-monophosphatase: suhB (I6G31_15115).
* N4-Acetylaminobutanal <=> 4-Acetamidobutanoate. N4-Acetylaminobutanal + NAD+ + H2O <=> 4-Acetamidobutanoate + NADH + H+ (R05050, EC 1.2.1.3). Catalysed by aldehyde dehydrogenase (NAD+): I6G31_14215.
* (S)-Malate <=> Pyruvate + CO2. (S)-Malate + NADP+ <=> Pyruvate + CO2 + NADPH + H+ (R00216, EC 1.1.1.40). Catalysed by malate dehydrogenase (oxaloacetate-decarboxylating)(NADP+): maeB (I6G31_17110).
* sn-Glycerol 3-phosphate <=> 1-Acyl-sn-glycerol 3-phosphate. sn-Glycerol 3-phosphate + Acyl-CoA <=> 1-Acyl-sn-glycerol 3-phosphate + CoA (R00851, EC 2.3.1.15). Catalysed by glycerol-3-phosphate O-acyltransferase: plsB (I6G31_11360).
* 1-Acyl-sn-glycerol 3-phosphate <=> Phosphatidate. Phosphatidate + CoA <=> 1-Acyl-sn-glycerol 3-phosphate + Acyl-CoA (R02241, EC 2.3.1.51). Catalysed by 1-acyl-sn-glycerol-3-phosphate acyltransferase: I6G31_12640.
* 2,5-Dioxopentanoate <=> 2-Oxoglutarate. 2,5-Dioxopentanoate + NADP+ + H2O <=> 2-Oxoglutarate + NADPH + H+ (R00264, EC 1.2.1.3). Catalysed by aldehyde dehydrogenase (NAD+): I6G31_14215.
* (S)-1-Pyrroline-5-carboxylate <=> L-Proline. L-Proline + NAD+ <=> (S)-1-Pyrroline-5-carboxylate + NADH + H+ (R01248, EC 1.5.1.2). Catalysed by pyrroline-5-carboxylate reductase: I6G31_05100.
* 1,6-Anhydro-N-acetyl-beta-muramate <=> N-Acetylmuramic acid 6-phosphate. ATP + 1,6-Anhydro-N-acetyl-beta-muramate + H2O <=> ADP + N-Acetylmuramic acid 6-phosphate (R12755, EC 2.7.1.170). Catalysed by anhydro-N-acetylmuramic acid kinase: anmK (I6G31_01600).
* Succinate semialdehyde <=> Succinate. Succinate semialdehyde + NAD+ + H2O <=> Succinate + NADH + H+ (R00713, EC 1.2.1.16). Catalysed by succinate-semialdehyde dehydrogenase / glutarate-semialdehyde dehydrogenase: I6G31_08065.
* Succinate semialdehyde <=> Succinate. Succinate semialdehyde + NADP+ + H2O <=> Succinate + NADPH + H+ (R00714, EC 1.2.1.16, 1.2.1.79). Catalysed by succinate-semialdehyde dehydrogenase / glutarate-semialdehyde dehydrogenase: I6G31_08065.
* Prephenate <=> L-Arogenate. Oxaloacetate + L-Arogenate <=> L-Aspartate + Prephenate (R01731, EC 2.6.1.57). Catalysed by aromatic-amino-acid transaminase: I6G31_11405.
* alpha-D-Glucose 6-phosphate <=> D-Glucose 1-phosphate. D-Glucose 1-phosphate <=> alpha-D-Glucose 6-phosphate (R00959, EC 5.4.2.2). Catalysed by phosphoglucomutase: pgm.
* L-Ornithine <=> D-Ornithine (R00672, EC 5.1.1.10). Catalysed by amino-acid racemase: I6G31_15995.
* L-Arogenate <=> L-Phenylalanine. L-Arogenate <=> L-Phenylalanine + H2O + CO2 (R00691, EC 4.2.1.51). Catalysed by chorismate mutase / prephenate dehydratase: pheA.
* N-Acetyl-D-glucosamine <=> N-Acetyl-D-glucosamine 6-phosphate. ATP + N-Acetyl-D-glucosamine <=> ADP + N-Acetyl-D-glucosamine 6-phosphate (R01201, EC 2.7.1.59). Catalysed by N-acetylglucosamine kinase: nagK (I6G31_09760).
* L-Ornithine <=> Putrescine. L-Ornithine <=> Putrescine + CO2 (R00670, EC 4.1.1.17). Catalysed by ornithine decarboxylase: I6G31_13585.
* UDP-glucuronate <=> UDP-D-galacturonate (R01385, EC 5.1.3.6). Catalysed by UDP-glucuronate 4-epimerase: I6G31_17445.
* Hexadecanoic acid <=> Palmitoyl-CoA. ATP + Hexadecanoic acid + CoA <=> AMP + Palmitoyl-CoA + Diphosphate (R01280, EC 6.2.1.3). Catalysed by long-chain-fatty-acid---CoA ligase: fadD (I6G31_00430), I6G31_14315.
* Ubiquinone + NADH + H+ => Ubiquinol + NAD+. Ubiquinone + NADH + H+ + 4 H+ <=> Ubiquinol + NAD+ + 4 H+ (R11945, EC 7.1.1.2). Catalysed by NADH-quinone oxidoreductase subunit A: I6G31_16055; NADH-quinone oxidoreductase subunit B: I6G31_16060; NADH-quinone oxidoreductase subunit E: nuoE (I6G31_16070); NADH-quinone oxidoreductase subunit F: nuoF (I6G31_16075); NADH-quinone oxidoreductase subunit G: nuoG (I6G31_16080); NADH-quinone oxidoreductase subunit H: nuoH (I6G31_16085); NADH-quinone oxidoreductase subunit I: nuoI (I6G31_16090); NADH-quinone oxidoreductase subunit J: nuoJ (I6G31_16095); NADH-quinone oxidoreductase subunit K: nuoK (I6G31_16100); NADH-quinone oxidoreductase subunit L: nuoL (I6G31_16105); NADH-quinone oxidoreductase subunit M: nuoM (I6G31_16110); NADH-quinone oxidoreductase subunit N: nuoN (I6G31_16115); NADH-quinone oxidoreductase subunit C/D: nuoC (I6G31_16065).
* D-Ribose 5-phosphate <=> 5-Phospho-alpha-D-ribose 1-diphosphate. ATP + D-Ribose 5-phosphate <=> AMP + 5-Phospho-alpha-D-ribose 1-diphosphate (R01049, EC 2.7.6.1). Catalysed by ribose-phosphate pyrophosphokinase: prs (I6G31_00185).
* 2-Oxoadipate <=> Glutaryl-CoA. 2-Oxoadipate + CoA + NAD+ <=> Glutaryl-CoA + CO2 + NADH + H+ (R01933, EC 1.2.1.-). Catalysed by dihydrolipoyl dehydrogenase: lpdA; 2-oxoglutarate dehydrogenase E2 component (dihydrolipoamide succinyltransferase): odhB.
* Malonyl-[acyl-carrier protein] + Hexadecanoyl-[acp] <=> 3-Oxostearoyl-[acp]. Hexadecanoyl-[acp] + Malonyl-[acyl-carrier protein] <=> 3-Oxostearoyl-[acp] + Acyl-carrier protein + CO2 (R07762, EC 2.3.1.179, 2.3.1.41). Catalysed by 3-oxoacyl-[acyl-carrier-protein] synthase I: fabB; 3-oxoacyl-[acyl-carrier-protein] synthase II: fabF.
* 3-Oxostearoyl-[acp] <=> (3R)-3-Hydroxyoctadecanoyl-[acyl-carrier protein]. 3-Oxostearoyl-[acp] + NADPH + H+ <=> (3R)-3-Hydroxyoctadecanoyl-[acyl-carrier protein] + NADP+ (R07763, EC 1.1.1.100). Catalysed by 3-oxoacyl-[acyl-carrier protein] reductase: fabG.
* (3R)-3-Hydroxyoctadecanoyl-[acyl-carrier protein] <=> (2E)-Octadecenoyl-[acp]. (3R)-3-Hydroxyoctadecanoyl-[acyl-carrier protein] <=> (2E)-Octadecenoyl-[acp] + H2O (R07764, EC 2.3.1.-, 4.2.1.-). Catalysed by 3-hydroxyacyl-[acyl-carrier-protein] dehydratase: fabZ.
* (2E)-Octadecenoyl-[acp] <=> Octadecanoyl-[acyl-carrier protein]. (2E)-Octadecenoyl-[acp] + NADH + H+ <=> Octadecanoyl-[acyl-carrier protein] + NAD+ (R07765, EC 1.3.1.9). Catalysed by enoyl-[acyl-carrier protein] reductase I: fabI.
* Octanoic acid <=> [Lipoyl-carrier protein E2]-N6-octanoyl-L-lysine. ATP + Octanoic acid + Lipoyl-carrier protein E2 <=> [Lipoyl-carrier protein E2]-N6-octanoyl-L-lysine + AMP + Diphosphate (R12429, EC 6.3.1.20). Catalysed by lipoate---protein ligase: I6G31_01830.
* Retinol <=> Retinal. Retinol + NAD+ <=> Retinal + NADH + H+ (R02124, EC 1.1.1.1). Catalysed by S-(hydroxymethyl)glutathione dehydrogenase / alcohol dehydrogenase: I6G31_04480.
* CoA <=> Acyl-carrier protein. CoA + Apo-[acyl-carrier protein] <=> Adenosine 3',5'-bisphosphate + Acyl-carrier protein (R01625, EC 2.7.8.7). Catalysed by holo-[acyl-carrier protein] synthase: I6G31_15020.
